One subsystem of AGORA 1.03 Gordonibacter pamelaeae 7-10-1-bT, DSM 19378, a genome-scale metabolic model of Gordonibacter pamelaeae 7-10-1-bT, DSM 19378: 29 reactions and 17 genes.

reaction | equation | compartment | EC | gene rule | PMID
Cobinamide adenyltransferase | ATP + Cobinamide + H+ <=> Adenosyl cobinamide + triphosphate(5-) | cytosol | 2.5.1.17 | 657308.3.peg.1266 or 657308.3.peg.2720 | -
Adenosyl cobinamide kinase | Adenosyl cobinamide + ATP => Adenosyl cobinamide phosphate + ADP + H+ | cytosol | 2.7.1.156 | 657308.3.peg.1153 | -
Adenosyl cobinamide phosphate guanyltransferase | Adenosyl cobinamide phosphate + GTP + H+ => Adenosine-GDP-cobinamide + Diphosphate | cytosol | 2.7.7.62 | 657308.3.peg.1153 | -
Adenosylcobalamin 5-phosphate synthase | Adenosine-GDP-cobinamide + N1-(alpha-D-ribosyl)-5,6-dimethylbenzimidazole => Adenosylcobalamin + GMP + H+ | cytosol | 2.7.8.26 | 657308.3.peg.1154 | -
cob(I)alamin adenosyltransferase | ATP + Cob(I)alamin + H+ <=> Adenosylcobalamin + triphosphate(5-) | cytosol | 2.5.1.17 | 657308.3.peg.1266 or 657308.3.peg.2720 | -
Adenosyl cobinamide kinase (GTP) | Adenosyl cobinamide + GTP => Adenosyl cobinamide phosphate + GDP + H+ | cytosol | - | 657308.3.peg.1153 | -
precorrin-3B C17-methyltransferase | S-Adenosyl-L-methionine + Precorrin 3B => S-Adenosyl-L-homocysteine + 3 H+ + Precorrin 4 | cytosol | 2.1.1.131 | 657308.3.peg.1080 | -
precorrin-6A reductase | H+ + NADPH + Precorrin 6A => NADP+ + Precorrin 6B | cytosol | 1.3.1.54 | 657308.3.peg.1268 | -
precorrin-6Y C5,15-methyltransferase (decarboxylating) | 2 S-Adenosyl-L-methionine + Precorrin 6B => 2 S-Adenosyl-L-homocysteine + CO2 + 2 H+ + Precorrin 8 | cytosol | 2.1.1.132 | 657308.3.peg.1113 or 657308.3.peg.1113 | -
precorrin-8X methylmutase | H+ + Precorrin 8 => Hydrogenobyrinate | cytosol | 5.4.99.61 | 657308.3.peg.1267 | -
Hydrogenobyrinate  <=> Hydrogenobyrinate a,c diamide | 2 ATP + 2 L-glutamine + H2O + Hydrogenobyrinate => 2 ADP + 2 L-glutamate(1-) + H+ + Hydrogenobyrinate a,c diamide + Diphosphate | cytosol | - | 657308.3.peg.1114 or 657308.3.peg.1250 | -
alpha-ribazole 5-phosphate phosphatase | N1-(5-Phospho-alpha-D-ribosyl)-5,6-dimethylbenzimidazole + H2O => phosphate + N1-(alpha-D-ribosyl)-5,6-dimethylbenzimidazole | cytosol | 3.1.3.73 | - | -
threonine-phosphate decarboxylase | H+ + L-Threonine O-3-phosphate => D-1-Aminopropan-2-ol O-phosphate + CO2 | cytosol | - | 657308.3.peg.1224 or 657308.3.peg.36 | -
uroporphyrinogen methyltransferase | 2 S-Adenosyl-L-methionine + Uroporphyrinogen III => 2 S-Adenosyl-L-homocysteine + dihydrosirohydrochlorin + H+ | cytosol | 2.1.1.107 | 657308.3.peg.1231 | -
precorrin-2 C20-methyltransferase | S-Adenosyl-L-methionine + dihydrosirohydrochlorin => S-Adenosyl-L-homocysteine + H+ + Precorrin 3 A | cytosol | 2.1.1.130 | 657308.3.peg.1078 | -
sirohydrochlorin dehydrogenase (NAD) | dihydrosirohydrochlorin + NAD+ => H+ + NADH + sirohydrochlorin | cytosol | 1.3.1.76 | 657308.3.peg.1231 or 657308.3.peg.1242 | -
sirohydrochlorin cobaltochelatase, irreversible | Co2+ + sirohydrochlorin => cobalt-precorrin 2 + H+ | cytosol | - | 657308.3.peg.1017 | -
precorrin-2 C20-methyltransferase | S-Adenosyl-L-methionine + cobalt-precorrin 2 => S-Adenosyl-L-homocysteine + cobalt-precorrin 3 + H+ | cytosol | 2.1.1.151 | 657308.3.peg.1078 | -
precorrin-3B C17-methyltransferase | S-Adenosyl-L-methionine + cobalt-precorrin 3 => S-Adenosyl-L-homocysteine + cobalt-precorrin 4 | cytosol | 2.1.1.131 | 657308.3.peg.1080 | -
precorrin-4 C11-methyltransferase | S-Adenosyl-L-methionine + cobalt-precorrin 4 => S-Adenosyl-L-homocysteine + cobalt-precorrin 5 + H+ | cytosol | 2.1.1.133 | 657308.3.peg.1080 | -
precorrin-5 C1-methyltransferase | S-Adenosyl-L-methionine + cobalt-precorrin 5 + H2O => acetaldehyde + S-Adenosyl-L-homocysteine + cobalt-precorrin 6 + H+ | cytosol | 2.1.1.- | 657308.3.peg.1079 | -
precorrin-6A reductase | cobalt-precorrin 6 + H+ + NADPH => cobalt-dihydro-precorrin 6 + NADP+ | cytosol | 1.3.1.54 | 657308.3.peg.1268 | -
precorrin-6Y C5,15-methyltransferase (decarboxylating) | 2 S-Adenosyl-L-methionine + cobalt-dihydro-precorrin 6 => 2 S-Adenosyl-L-homocysteine + CO2 + cobalt-precorrin 8 + H+ | cytosol | 2.1.1.132 | 657308.3.peg.1113 | -
precorrin-8X methylmutase | cobalt-precorrin 8 <=> Cobyrinate | cytosol | 5.4.99.60 | 657308.3.peg.1267 | -
Cob(II)yrinate a,c-diamide synthase (glutamine-hydrolysing) | 2 ATP + Cobyrinate + 2 L-glutamine + H2O => 2 ADP + Cob(II)yrinate a,c diamide + 2 L-glutamate(1-) + H+ + Diphosphate | cytosol | - | 657308.3.peg.1114 or 657308.3.peg.1250 | -
cob(II)yrinic acid a,c-diamide reductase | 2 Cob(II)yrinate a,c diamide + NADH => 2 Cob(I)yrinate a,c diamide + H+ + NAD+ | cytosol | - | 657308.3.peg.1114 | -
cob(I)yrinic acid a,c-diamide adenosyltransferase | ATP + Cob(I)yrinate a,c diamide + H+ => Adenosyl cobyrinate diamide + triphosphate(5-) | cytosol | 2.5.1.17 | 657308.3.peg.1266 or 657308.3.peg.2720 | -
adenosylcobyric acid synthase (glutamine-hydrolysing) | Adenosyl cobyrinate diamide + 4 ATP + 4 L-glutamine + 4 H2O => adenosyl-cobyric acid + 4 ADP + 4 L-glutamate(1-) + 4 H+ + 4 phosphate | cytosol | 6.3.5.10 | - | -
adenosylcobinamide-phosphate synthase | adenosyl-cobyric acid + 1-Aminopropan-2-ol + ATP => Adenosyl cobinamide + ADP + H+ + phosphate | cytosol | 6.3.1.10 | - | -

Subsystem: Vitamin B12 metabolism